Folate biosynthesis in Limosilactobacillus reuteri
Subsystem of Lactobacillus reuteri strain 105d (Tjmoutinho/Lactobacillus), a genome-scale metabolic model of Limosilactobacillus reuteri. It holds 10 reactions and 7 genes.
The model file names no subsystems; reactions are grouped by the subsystem or pathway that their identifiers have in BiGG, VMH, KEGG or MetaCyc, so a group may be only a fragment of its pathway.

reaction | equation | compartment | EC | gene rule | PMID
rxn02504_c: 2-amino-4-hydroxy-6-(D-erythro-1,2,3-trihydroxypropyl)-7,8-dihydropteridine glycolaldehyde-lyase | Dihydroneopterin <-> Glycolaldehyde + 6-hydroxymethyl dihydropterin | cytosol | 4.1.2.25 | 1598_._343_._peg_._130 | -
rxn02503_c: ATP:2-amino-4-hydroxy-6-hydroxymethyl-7,8-dihydropteridine 6'-pyrophosphotransferase | ATP + 6-hydroxymethyl dihydropterin <-> AMP + H+ + 2-Amino-4-hydroxy-6-hydroxymethyl-7-8-dihydropteridinediphosphate | cytosol | 2.7.6.3 | 1598_._343_._peg_._129 | -
rxn02201_c: 2-amino-4-hydroxy-6-hydroxymethyl-7,8-dihydropteridine-diphosphate:4-aminobenzoate 2-amino-4-hydroxydihydropteridine-6-methenyltransferase | ABEE + 2-Amino-4-hydroxy-6-hydroxymethyl-7-8-dihydropteridinediphosphate -> PPi + H+ + Dihydropteroate | cytosol | 2.5.1.15 | 1598_._343_._peg_._125 or 1598_._343_._peg_._2156 | -
rxn02200_c: 2-amino-4-hydroxy-6-hydroxymethyl-7,8-dihydropteridine:4-aminobenzoate 2-amino-4-hydroxydihydropteridine-6-methenyltransferase | ABEE + 6-hydroxymethyl dihydropterin <-> H2O + Dihydropteroate | cytosol | 2.5.1.15 | 1598_._343_._peg_._125 or 1598_._343_._peg_._2156 | -
rxn01603_c: 7,8-dihydropteroate:L-glutamate ligase (ADP-forming) | ATP + L-Glutamate + Dihydropteroate -> ADP + Phosphate + H+ + Dihydrofolate | cytosol | 6.3.2.12, 6.3.2.17 | (1598_._343_._peg_._127 or 1598_._343_._peg_._1519) and (1598_._343_._peg_._127 or 1598_._343_._peg_._1519) | -
rxn00302_c: GTP 8,9-hydrolase | H2O + GTP -> Formamidopyrimidine nucleoside triphosphate | cytosol | 3.5.4.16 | 1598_._343_._peg_._128 | -
rxn03419_c: formamidopyrimidine nucleoside triphosphate amidohydrolase | H2O + Formamidopyrimidine nucleoside triphosphate <-> Formate + H+ + 2,5-Diaminopyrimidine nucleoside triphosphate | cytosol | 3.5.4.16 | 1598_._343_._peg_._128 | -
rxn03421_c: 2,5-Diaminopyrimidine nucleoside triphosphate mutase | 2,5-Diaminopyrimidine nucleoside triphosphate <-> 2,5-Diamino-6-(5'-triphosphoryl-3',4'-trihydroxy-2'-oxopentyl)- amino-4-oxopyrimidine | cytosol | 3.5.4.16 | 1598_._343_._peg_._128 | -
rxn03174_c: 2-Amino-4-hydroxy-6-(erythro-1,2,3-trihydroxypropyl) dihydropteridine triphosphate hydrolase | 2,5-Diamino-6-(5'-triphosphoryl-3',4'-trihydroxy-2'-oxopentyl)- amino-4-oxopyrimidine -> H2O + 7,8-Dihydroneopterin 3'-triphosphate | cytosol | 3.5.4.16 | 1598_._343_._peg_._128 | -
rxn00689_c: Tetrahydrofolate:L-glutamate gamma-ligase (ADP-forming) | ATP + L-Glutamate + Tetrahydrofolate -> ADP + Phosphate + H+ + THF-L-glutamate | cytosol | 6.3.2.17 | (1598_._343_._peg_._127 or 1598_._343_._peg_._1519) and (1598_._343_._peg_._127 or 1598_._343_._peg_._1519) | -

Genes: 1598_._343_._peg_._125, 1598_._343_._peg_._2156, 1598_._343_._peg_._130, 1598_._343_._peg_._128, 1598_._343_._peg_._129, 1598_._343_._peg_._127, 1598_._343_._peg_._1519